One carbon pool by folate in Alcaligenes faecalis
Subsystem of KBase model GCF_000967305.2, a genome-scale metabolic model of Alcaligenes faecalis. It holds 7 reactions and 4 genes.
The model file names no subsystems; reactions are grouped by the subsystem or pathway that their identifiers have in BiGG, VMH, KEGG or MetaCyc, so a group may be only a fragment of its pathway.

1. 5-methyltetrahydrofolate:NADP+ oxidoreductase (rxn00910_c0), EC 1.5.1.20
   NADP + 5-Methyltetrahydrofolate ⇌ NADPH + H+ + 5-10-Methylenetetrahydrofolate  (cytosol)
   Genes: metF
   KEGG R01224

2. 5,10-methylenetetrahydrofolate:NADP+ oxidoreductase (rxn00907_c0), EC 1.5.1.5
   NADP + 5-10-Methylenetetrahydrofolate ⇌ NADPH + 5-10-Methenyltetrahydrofolate  (cytosol)
   Genes: folD
   KEGG R01220

3. 5,10-Methenyltetrahydrofolate 5-hydrolase(decyclizing) (rxn01211_c0), EC 3.5.4.9
   H2O + 5-10-Methenyltetrahydrofolate ⇌ H+ + 10-Formyltetrahydrofolate  (cytosol)
   Genes: folD
   KEGG R01655

4. 5-methyltetrahydrofolate:NAD+ oxidoreductase (rxn04954_c0), EC 1.5.1.20
   NAD + 5-Methyltetrahydrofolate ⇌ NADH + H+ + 5-10-Methylenetetrahydrofolate  (cytosol)
   Genes: metF
   KEGG R07168

5. 5-Formyltetrahydrofolate cyclo-ligase (ADP-forming) (rxn01653_c0), EC 6.3.3.2
   ATP + 5-Formyltetrahydrofolate → ADP + Phosphate + 5-10-Methenyltetrahydrofolate  (cytosol)
   Genes: UZ73_RS08565
   KEGG R02301

6. 5,6,7,8-Tetrahydrofolate:NADP+ oxidoreductase (rxn00686_c0), EC 1.5.1.3
   NADP + Tetrahydrofolate ⇌ NADPH + H+ + Dihydrofolate  (cytosol)
   Genes: UZ73_RS07895
   KEGG R00939

7. Dihydrofolate:NADP+ oxidoreductase (rxn01602_c0), EC 1.5.1.3
   NADP + Dihydrofolate ⇌ NADPH + H+ + Folate  (cytosol)
   Genes: UZ73_RS07895
   KEGG R02236